Nucleotide interconversion in Campylobacter coli H6
Subsystem of AGORA2 Campylobacter coli H6, a genome-scale metabolic model of Campylobacter coli H6, version 2.01. It holds 51 reactions and 30 genes.

- AMP + ATP <=> 2 ADP in the cytosol. Adenylate Kinase (EC 2.7.4.3), encoded by 887309.3.271_17.peg.
- AMP + triphosphate(5-) <=> ADP + Diphosphate in the cytosol. adenylate kinase (Inorganic triphosphate) (EC 2.7.4.3), encoded by CCO91_RS06920 or WP_002781658.1.
- AMP + GTP <=> ADP + GDP in the cytosol. Adentylate Kinase (GTP) (EC 2.7.4.10, 2.7.4.4), encoded by 887309.3.271_17.peg.
- Adenosine + ATP => ADP + AMP + H+ in the cytosol. Adenosine Kinase (EC 2.7.1.20, 2.7.1.74), encoded by WP_002829612.1 or CCO91_RS05570.
- L-aspartate + GTP + IMP => N6-(1,2-Dicarboxyethyl)-AMP + GDP + 2 H+ + phosphate in the cytosol. Adenylosuccinate Synthase (EC 6.3.4.4), encoded by 887309.3.514.peg.
- H2O + adenosine 3,5-bismonophosphate(4-) => AMP + phosphate in the cytosol. 3, 5-Bisphosphate Nucleotidase (EC 3.1.3.7, 3.1.3.97), encoded by CCO91_RS05155.
- ATP + CMP <=> ADP + CDP in the cytosol. Cytidylate Kinase (CMP) (EC 2.7.4.14, 2.7.4.25), no gene assigned.
- AMP + CTP <=> ADP + CDP in the cytosol. adenylate kinase (CTP), encoded by 887309.3.271_17.peg.
- ATP + CDP <=> ADP + CTP in the cytosol. Nucleoside-Diphosphate Kinase (ATP:CDP) (EC 2.7.4.6), encoded by CCO91_RS07190 or ndk.
- CTP + H2O + H+ => Ammonium + UTP in the cytosol. dCTP deaminase (EC 3.5.4.13), encoded by WP_002777629.1 or CCO91_RS06100.
- ATP + Ammonium + UTP => ADP + CTP + 2 H+ + phosphate in the cytosol. CTP Synthase (NH3) (EC 6.3.4.2), encoded by CCO91_RS05530 or (CCO91_RS06815 or FOC43_RS04240).
- ATP + UDP <=> ADP + UTP in the cytosol. Nucleoside-Diphosphate Kinase (ATP:UDP) (EC 2.7.4.6), encoded by 887309.3.217_16.peg.
- AMP + UTP <=> ADP + UDP in the cytosol. Uridine triphosphate:AMP phosphotransferase (EC 2.7.4.10), encoded by 887309.3.271_17.peg.
- CDP + Reduced thioredoxin => dCDP + H2O + Oxidized thioredoxin in the cytosol. Ribonucleoside-Diphosphate Reductase (CDP) (EC 1.17.4.1), encoded by CCO91_RS02795 or CCO91_RS05515.
- AMP + dCTP <=> ADP + dCDP in the cytosol. adenylate kinase (dCTP), encoded by 887309.3.271_17.peg.
- ATP + dCDP <=> ADP + dCTP in the cytosol. Nucleoside-Diphosphate Kinase (ATP:dCDP) (EC 2.7.4.6), encoded by CCO91_RS07190 or ndk.
- dCTP + H2O + H+ => dUTP + Ammonium in the cytosol. dCTP deaminase (EC 3.5.4.13), encoded by CCO91_RS06100 or WP_002777629.1.
- AMP + dUTP <=> ADP + dUDP in the cytosol. adenylate kinase (dUTP), encoded by 887309.3.271_17.peg.
- ATP + dUDP <=> ADP + dUTP in the cytosol. Nucleoside-Diphosphate Kinase (ATP:dUDP) (EC 2.7.4.6), encoded by CCO91_RS07190 or ndk.
- ATP + dUMP <=> ADP + dUDP in the cytosol. ATP:dUMP Phosphotransferase (EC 3.2.1.18), encoded by (gmk or CCO91_RS03430) or tmk.
- ATP + dGMP <=> ADP + dGDP in the cytosol. Deoxyguanylate Kinase (dGMP:ATP) (EC 2.7.4.12, 2.7.4.13, 2.7.4.8), encoded by (gmk or CCO91_RS03430) or (CCO91_RS03430 or gmk).
- AMP + dGTP <=> ADP + dGDP in the cytosol. adenylate kinase (dGTP), encoded by 887309.3.271_17.peg.
- ATP + dGDP <=> ADP + dGTP in the cytosol. Nucleoside-Diphosphate Kinase (ATP:dGDP) (EC 2.7.4.6), encoded by CCO91_RS07190 or ndk.
- ATP + Deoxyuridine => ADP + dUMP + H+ in the cytosol. Deoxyuridine Kinase (ATP:Deoxyuridine) (EC 2.7.1.145, 2.7.1.21), encoded by WP_002841812.1.
- dUMP + 5,10-Methylenetetrahydrofolate => 7,8-Dihydrofolate + dTMP in the cytosol. Thymidylate Synthase (EC 2.1.1.45), no gene assigned.
- ATP + dTMP => ADP + dTDP in the cytosol. DTMP Kinase (EC 2.7.4.12, 2.7.4.13, 2.7.4.9), encoded by CCO91_RS06310 or tmk.
- AMP + dTTP <=> ADP + dTDP in the cytosol. adenylate kinase (dTTP), encoded by 887309.3.271_17.peg.
- ATP + dTDP <=> ADP + dTTP in the cytosol. Nucleoside-Diphosphate Kinase (ATP:dTDP) (EC 2.7.4.6), encoded by CCO91_RS07190 or ndk.
- Deoxyuridine + phosphate <=> 2-Deoxy-D-ribose 1-phosphate + uracil in the cytosol. Deoxyuridine Phosphorylase (EC 2.4.2.1, 2.4.2.2, 2.4.2.3, 2.4.2.4), encoded by FOC43_RS07225.
- H2O + IMP + NAD+ => H+ + NADH + Xanthosine 5-phosphate in the cytosol. IMP Dehydrogenase (EC 1.1.1.205), encoded by 887309.3.1305_19.peg.
- ATP + L-glutamine + H2O + Xanthosine 5-phosphate => AMP + L-glutamate + GMP + 2 H+ + Diphosphate in the cytosol. GMP Synthase (EC 6.3.5.2), encoded by 887309.3.884_17.peg.
- ATP + GMP <=> ADP + GDP in the cytosol. Guanylate Kinase (GMP:ATP) (EC 2.7.4.8), encoded by (gmk or CCO91_RS03430) or (CCO91_RS03430 or gmk).
- dATP + GMP <=> dADP + GDP in the cytosol. guanylate kinase (GMPdATP) (EC 2.7.4.8), encoded by gmk or CCO91_RS03430.
- AMP + dATP <=> ADP + dADP in the cytosol. adenylate kinase (dATP), encoded by 887309.3.271_17.peg.
- ATP + dADP <=> ADP + dATP in the cytosol. Nucleoside-Diphosphate Kinase (ATP:dADP) (EC 2.7.4.6), encoded by CCO91_RS07190 or ndk.
- ATP + dAMP(2-) <=> ADP + dADP in the cytosol. ATP:AMP Phosphotransferase Ec:2.7.4.11, encoded by CCO91_RS06920 or WP_002781658.1.
- ATP + GDP <=> ADP + GTP in the cytosol. Nucleoside-Diphosphate Kinase (ATP:GDP) (EC 2.7.4.6), encoded by CCO91_RS07190 or ndk.
- ATP + dIDP <=> ADP + dITP(4-) in the cytosol. Nucleoside-Diphosphate Kinase (ATP:DIDP) (EC 2.7.4.6), encoded by ndk.
- ATP + IDP(3-) <=> ADP + ITP(3-) in the cytosol. Nucleoside-Diphosphate Kinase (ATP:IDP) (EC 2.7.4.6), encoded by CCO91_RS07190 or ndk.
- ATP + Nucleoside phosphate <=> ADP + Nucleoside diphosphate in the cytosol. ATP:nucleoside-phosphate phosphotransferase, encoded by CCO91_RS03430 or gmk.
- H2O + Guanosine 3,5-bis(diphosphate) => GDP + Diphosphate in the cytosol. guanosine-3,5-bis(diphosphate) 3-diphosphatase (EC 3.1.7.2), encoded by CCO91_RS07375.
- Adenosine + phosphate <=> Adenine + alpha-D-Ribose 1-phosphate in the cytosol. Purine-Nucleoside Phosphorylase (Adenosine) (EC 2.4.2.1), encoded by FOC43_RS07225.
- phosphate + xanthosine <=> alpha-D-Ribose 1-phosphate + Xanthine in the cytosol. Purine-Nucleoside Phosphorylase (Xanthosine) (EC 2.4.2.-, 2.4.2.1), encoded by FOC43_RS07225.
- ADP + Reduced thioredoxin => dADP + H2O + Oxidized thioredoxin in the cytosol. Ribonucleoside-Diphosphate Reductase (ADP) (EC 1.17.4.1), encoded by CCO91_RS02795 or CCO91_RS05515.
- GDP + Reduced thioredoxin => dGDP + H2O + Oxidized thioredoxin in the cytosol. Ribonucleoside-Diphosphate Reductase (GDP) (EC 1.17.4.1), encoded by CCO91_RS02795 or CCO91_RS05515.
- Reduced thioredoxin + UDP => dUDP + H2O + Oxidized thioredoxin in the cytosol. Ribonucleoside-Diphosphate Reductase (UDP) (EC 1.17.4.1), encoded by CCO91_RS02795 or CCO91_RS05515.
- ATP + H+ + sulfate => 5-adenylyl sulfate(2-) + Diphosphate in the cytosol. Sulfate Adenylyltransferase (EC 2.7.7.4), encoded by 887309.3.1224_10.peg or 887309.3.1225_9.peg.
- 5-adenylyl sulfate(2-) + ATP => ADP + H+ + Phosphoadenosine phosphosulfate in the cytosol. Adenylyl-Sulfate Kinase (EC 2.7.1.25), encoded by 887309.3.1227.peg.
- ATP + Thymidine => ADP + dTMP + H+ in the cytosol. Thymidine Kinase (ATP:Thymidine) (EC 2.7.1.145, 2.7.1.21), encoded by WP_002841812.1.
- ATP + UMP <=> ADP + UDP in the cytosol. UMP Kinase (EC 2.7.4.14, 2.7.4.22, 2.7.4.4), encoded by (CCO91_RS06920 or WP_002781658.1) or (CCO91_RS03430 or gmk).
- Guanosine + H2O + H+ <=> Ammonium + xanthosine in the cytosol. Guanosine Aminohydrolase (EC 3.5.4.15), encoded by CCO91_RS07450.

Genes: 887309.3.271_17.peg, CCO91_RS06920, WP_002781658.1, WP_002829612.1, CCO91_RS05570, 887309.3.1227.peg, 887309.3.514.peg, CCO91_RS05155, CCO91_RS05530, CCO91_RS06815, FOC43_RS04240, CCO91_RS06100, WP_002777629.1, gmk, CCO91_RS03430, CCO91_RS06310, tmk, WP_002841812.1, FOC43_RS07225, 887309.3.884_17.peg, 887309.3.1305_19.peg, CCO91_RS07190, ndk, 887309.3.217_16.peg, CCO91_RS07375, CCO91_RS02795, CCO91_RS05515, 887309.3.1224_10.peg, 887309.3.1225_9.peg, CCO91_RS07450